iCTH665 (maranasgroup/iCTH669): genome-scale metabolic model of an organism or community that the file does not name
File iCTH669_no_GAM.sbml in the GitHub repository maranasgroup/iCTH669.
This genome-scale model of Clostridium thermocellum is built upon the genome-scale model iCBI655 presented in:
Title: Development of a Genome-Scale Metabolic Model of Clostridium thermocellum and Its Applications for Integration of Multi-Omics Datasets and Computational Strain Design
Authors: Garcia, Sergio; Thompson, R. Adam; Giannone, Richard J.; Dash, Satyakam; Maranas, Costas D.; and Trinh, Cong T.
Journal: Fronteirs in Bioengineering and Biotechnology
This new model is named iCTH669, as indicated above.
KEGG genome identifier: T01933
KEGG genome name: Hungateiclostridium thermocellum DSM 1313 (Clostridium thermocellum DSM 1313)
NCBI genome accession: NC_017304

The model has 924 reactions, 838 metabolites and 669 genes. Metabolites by compartment: cytosol 762, extracellular space 76.
The model file names no subsystems; reactions are grouped by the subsystem or pathway that their identifiers have in BiGG, VMH, KEGG or MetaCyc, so a group may be only a fragment of its pathway.

Subsystems (reactions, genes):
- Exchange and demand reactions: 79, 0
- Nucleotide Salvage Pathway: 69, 32
- Reactions with no subsystem: 66, 119
- Cofactor and Prosthetic Group Biosynthesis: 65, 77
- Transport: 58, 81
- Cell Envelope Biosynthesis: 47, 34
- Alternate Carbon Metabolism: 30, 28
- Arginine and proline metabolism: 24, 26
- tRNA charging: 20, 21
- Pyrimidine metabolism: 18, 5
- Purine and Pyrimidine Biosynthesis: 17, 18
- Transport, extracellular: 16, 15
- Glycolysis / Gluconeogenesis: 15, 21
- Histidine metabolism: 14, 15
- Tyrosine, Tryptophan, and Phenylalanine Metabolism: 13, 18
- Valine, leucine, and isoleucine metabolism: 12, 12
- Cysteine Metabolism: 12, 14
- Membrane Lipid Metabolism: 11, 7
- Methionine Metabolism: 10, 11
- Phenylalanine, tyrosine and tryptophan biosynthesis: 10, 12
- Biotin metabolism: 10, 6
- Pyruvate metabolism: 8, 7
- Folate biosynthesis: 8, 4
- Threonine and Lysine Metabolism: 8, 11
- Folate Metabolism: 8, 7
- ATP-driven transport: 8, 7
- Fructose and mannose metabolism: 7, 7
- Valine, leucine and isoleucine biosynthesis: 7, 7
- Limonene and pinene degradation: 7, 8
- Purine metabolism: 6, 7
- Amino sugar and nucleotide sugar metabolism: 6, 7
- Fatty acid biosynthesis: 6, 10
- Naphthalene degradation: 6, 4
- Citric Acid Cycle: 5, 7
- Alanine and Aspartate Metabolism: 5, 12
- Glycine, serine and threonine metabolism: 5, 8
- Pantothenate and CoA biosynthesis: 5, 4
- One carbon pool by folate: 5, 4
- Propanoate metabolism: 5, 11
- Pentose phosphate pathway: 5, 7
- Phenylalanine metabolism: 5, 4
- Nicotinate and nicotinamide metabolism: 5, 3
- Peptidoglycan biosynthesis: 5, 2
- Complex Alcohol Metabolism: 5, 2
- Glutamate metabolism: 4, 21
- NAD Metabolism: 4, 5
- Glycine and Serine Metabolism: 4, 5
- Aminosugar metabolism: 4, 9
- Thiamine metabolism: 4, 4
- Glycerophospholipid metabolism: 4, 3
- Butanoate metabolism: 4, 7
- Amino Acid Metabolism: 4, 6
- Lysine biosynthesis: 4, 4
- Valine, leucine and isoleucine degradation: 4, 2
- Peptidoglycan Metabolism: 4, 6
- Biosynthesis of steroids: 4, 5
- Anaplerotic Reactions: 3, 2
- Central Metabolism: 3, 15
- Citrate cycle (TCA cycle): 3, 4
- Galactose metabolism: 3, 3
- Nucleotides: 3, 3
- Glycerolipid metabolism: 3, 2
- Cysteine and methionine metabolism: 3, 3
- Terpenoid backbone biosynthesis: 3, 4
- Drug metabolism - other enzymes: 3, 3
- Nucleotide Metabolism: 2, 2
- Pentose and glucuronate interconversions: 2, 2
- Energy Metabolism: 2, 2
- Tryptophan metabolism: 2, 1
- Porphyrin and chlorophyll metabolism: 2, 2
- Riboflavin metabolism: 2, 2
- Benzoate degradation: 2, 3
- Aminobenzoate degradation: 2, 5
- Vitamins and Cofactor Biosynthesis: 2, 1
- Tropane, piperidine and pyridine alkaloid biosynthesis: 2, 5
- Bisphenol degradation: 2, 4
- Cofactor biosynthesis: Thiamine (B1): 2, 4
- Lipopolysaccharide Biosynthesis / Recycling: 2, 1
- Methanogenesis: 2, 3
- Methane metabolism: 2, 2
- Starch and sucrose metabolism: 2, 1
- Glycolysis / Gluconeogenesis;Alanine and aspartate metabolism: 1, 3
- Aminosugars metabolism: 1, 1
- UREA CYCLE: 1, 3
- Nitrite metabolism: 1, 1
- Alanine, aspartate and glutamate metabolism: 1, 1
- Glyoxylate Metabolism: 1, 1
- superpathway of L-methionine biosynthesis (by sulfhydrylation): 1, 0
- Sulfur metabolism: 1, 2
- Cellulose Metabolism: 1, 1
- Methionine and cysteine metabolism: 1, 1
- N-Glycan biosynthesis: 1, 3
- Methylglyoxal Metabolism: 1, 1
- Zeatin biosynthesis: 1, 1
- Fatty acid activation: 1, 1
- Glycine, serine and threonine metabolism;Lysine biosynthesis: 1, 2
- Murein Biosynthesis: 1, 2
- Pyrimidine Biosynthesis: 1, 2
- Glyoxylate and dicarboxylate metabolism: 1, 1
- Urea cycle and metabolism of amino groups: 1, 1
- Oxidative Phosphorylation: 1, 2
- Cholesterol metabolism: 1, 1
- L-lysine biosynthesis I: 1, 1
- Urea cycle/amino group metabolism: 1, 1
- Carbohydrate Metabolism: 1, 0
- Cofactor and Prosthetic Group Biosynthesis, Pantothenate and CoA Biosynthesis: 1, 1
- Penicillin and cephalosporin biosynthesis: 1, 1
- Energy Production and Conversion: 1, 2
- Lysine degradation: 1, 1
- Sphingolipid metabolism: 1, 1
- Purine metabolism (De novo): 1, 1
- CoA Biosynthesis: 1, 1
- Tetrahydrobiopterin: 1, 1
- gallate degradation II: 1, 3
- lactose degradation II: 1, 1
- Tyrosine metabolism: 1, 1
- Cyanoamino acid metabolism: 1, 3
- Stilbene, coumarine and lignin biosynthesis: 1, 3
- Respiration: 1, 2
- Cofactor biosynthesis: Vitamin B6: 1, 1
- Vitamin B12 metabolism: 1, 1
- Phenylpropanoid biosynthesis: 1, 1
- Caprolactam degradation: 1, 4
- thiazole biosynthesis II (aerobic bacteria): 1, 1
- molybdenum cofactor biosynthesis: 1, 1
- Fatty acid synthesis: 1, 2
- Geraniol degradation: 1, 1
- ribose phosphorylation: 1, 1
- Hydrogen production: 1, 8
- iron reduction and absorption: 1, 0
- Aromatic Compounds Degradation, Phenylacetyl CoA Catabolom: 1, 0
- Biosynthesis of unsaturated fatty acids: 1, 0
- Teichoic acid biosynthesis: 1, 0
- Biomass and maintenance functions: 1, 4
- sedoheptulose bisphosphate bypass: 1, 1
- Alternate Carbon and Nitrogen source, D Amino acids Metabolism: 1, 0
- Redox Metabolism: 1, 0
- Cofactor biosynthesis: Biotin biosynthesis: 1, 2
- Photosynthesis: 1, 1
- (aminomethyl)phosphonate degradation: 1, 1
- Transport of unknown mechanism: 1, 1
- Exchange Flux: 1, 0

Biomass reaction C. therm biomass objective function for cellulose grown cultures, protein content: 0.467783 L Alanyl tRNA c + 0.145908 L Arginyl tRNA c + 0.195193 Asn tRNAAsn c + 0.26154 L Aspartyl tRNAAsp c + 0.0594773 L Cysteinyl tRNACys c + 0.311982 L Glutamyl tRNA Glu c + 0.105122 Gln tRNAGln c + 0.60835 Glycyl tRNAGly c + 0.0546745 L Histidyl tRNAHis c + 0.392866 L Isoleucyl tRNAIle c + 0.400734 L Leucyl tRNA c + 0.374779 L Lysine tRNA Lys c + 0.100388 L Methionyl tRNA c + 0.151182 L Phenylalanyl tRNAPhe c + 0.182683 L Prolyl tRNAPro c + 0.358621 L Seryl tRNASer c + 0.26109 L Threonyl tRNAThr c + 0.0250222 L Tryptophanyl tRNATrp c + 0.136086 L Tyrosyl tRNATyr c + 0.375451 L Valyl tRNAVal c => biomass sub-pseudometabolite, protein component + 0.467783 tRNAAla_c + 0.145908 tRNAArg_c + 0.195193 tRNAAsn_c + 0.26154 tRNAAsp_c + 0.0594773 tRNACys_c + 0.311982 tRNA Glu c + 0.105122 tRNAGln_c + 0.60835 tRNAGly_c + 0.0546745 tRNAHis_c + 0.392866 tRNAIle_c + 0.400734 tRNALeu_c + 0.374779 tRNALys_c + 0.100388 tRNAMet_c + 0.151182 tRNAPhe_c + 0.182683 tRNAPro_c + 0.358621 tRNASer_c + 0.26109 tRNAThr_c + 0.0250222 tRNATrp_c + 0.136086 tRNATyr_c + 0.375451 tRNAVal_c

Biomass reaction C. therm biomass objective function for cellulose grown cultures, neucleic acid synthesis: 0.0269389 dATP_c + 0.0160814 dCTP_c + 0.0141142 dGTP_c + 0.0277426 TTP_c + 0.0422611 CTP_c + 0.0371285 GTP_c + 0.0658497 UTP_c + 0.23861 H2O_c + 0.299626 ATP_c => 0.26339 AMP_c + 0.502 H plus c + 0.502 PPi_c + biomass sub-pseudometabolite, neucleic acid component